Amino Acid Metabolism in an organism or community that the file does not name
Subsystem of NL_bin_23_pep (JianfengLiu1/Biohydrogen_GEMs_iMeta), a genome-scale metabolic model of an organism or community that the file does not name. It holds 27 reactions and 4 genes.
The model file names no subsystems; reactions are grouped by the subsystem or pathway that their identifiers have in BiGG, VMH, KEGG or MetaCyc, so a group may be only a fragment of its pathway.

1. Acetolactate synthase, EC 2.2.1.6
   (S)-2-Acetolactate + Thiamine diphosphate <-> Hydroxy ethyl Thiamin diphosphate + Pyruvate  (cytosol)

2. O3-Acetyl-L-serine acetate-lyase (adding hydrogen sulfide)
   O-Acetyl-L-serine + Reduced thioredoxin + Thiosulfate -> Acetate + L-Cysteine + Sulfite + Oxidized thioredoxin + H+  (cytosol)
   Genes: NL_bin_23_GM000043

3. Gly-Cys aminopeptidase
   Gly-Cys + H2O <-> L-Cysteine + Glycine + H+  (cytosol)
   Genes: NL_bin_23_GM000597

4. Aminopeptidase
   Gly asn L + H2O <-> L-Asparagine + Glycine  (cytosol)
   Genes: NL_bin_23_GM000597

5. Aminopeptidase
   Gly asp L + H2O <-> L-Aspartate + Glycine  (cytosol)
   Genes: NL_bin_23_GM000597

6. Aminopeptidase
   Ala L asp L + H2O <-> L-Alanine + L-Aspartate  (cytosol)
   Genes: NL_bin_23_GM000597

7. Aminopeptidase
   Ala-Gln + H2O <-> L-Alanine + L-Glutamine  (cytosol)
   Genes: NL_bin_23_GM000597

8. Aminopeptidase
   H2O + H+ + Met L ala L C8H16N2O3S <-> L-Alanine + L-Methionine  (cytosol)
   Genes: NL_bin_23_GM000597

9. Aminopeptidase
   Ala-L-Thr-L + H2O <-> L-Alanine + L-Threonine  (cytosol)
   Genes: NL_bin_23_GM000597

10. Aminopeptidase
   L-alanylglycine + H2O <-> L-Alanine + Glycine  (cytosol)
   Genes: NL_bin_23_GM000597

11. Aminopeptidase
   Ala L glu L + H2O <-> L-Alanine + L-Glutamate  (cytosol)
   Genes: NL_bin_23_GM000597

12. Aminopeptidase
   Ala-Leu + H2O <-> L-Alanine + L-Leucine  (cytosol)
   Genes: NL_bin_23_GM000597

13. Aminopeptidase
   Ala-His + H2O <-> L-Alanine + L-Histidine  (cytosol)
   Genes: NL_bin_23_GM000597

14. Gly-Leu aminopeptidase
   Gly-Leu + H2O <-> Glycine + L-Leucine + H+  (cytosol)
   Genes: NL_bin_23_GM000597

15. Aminopeptidase
   Gly-Gln + H2O <-> L-Glutamine + Glycine  (cytosol)
   Genes: NL_bin_23_GM000597

16. Aminopeptidase
   Gly glu L + H2O <-> L-Glutamate + Glycine  (cytosol)
   Genes: NL_bin_23_GM000597

17. Ornithine transacetylase, EC 2.3.1.35
   N2-Acetyl-L-ornithine + L-Glutamate <-> N-Acetyl-L-glutamate + Ornithine  (cytosol)

18. Ornithine carbamoyltransferase
   Carbamoyl phosphate + Ornithine <-> L-Citrulline + H+ + Phosphate  (cytosol)
   Genes: NL_bin_23_GM001329

19. Aminopeptidase
   Gly-Met + H2O <-> Glycine + L-Methionine  (cytosol)
   Genes: NL_bin_23_GM000597

20. Gly-Phe aminopeptidase
   Gly-Phe + H2O <-> Glycine + L-Phenylalanine + H+  (cytosol)
   Genes: NL_bin_23_GM000597

21. Gly-Try aminopeptidase
   Gly-Tyr + H2O <-> Glycine + L-Tyrosine + H+  (cytosol)
   Genes: NL_bin_23_GM000597

22. Aminopeptidase
   Gly pro L C7H12N2O3 + H2O -> Glycine + H+ + L-Proline  (cytosol)
   Genes: NL_bin_23_GM000597

23. Aminopeptidase
   H2O + Proline-histidine-glutamine tripeptide -> L-Glutamate + L-Histidine + L-Proline  (cytosol)
   Genes: NL_bin_23_GM000597

24. Aminopeptidase
   H2O + Lysine-glutamine-glycine tripeptide -> L-Glutamate + Glycine + L-Lysine  (cytosol)
   Genes: NL_bin_23_GM000597

25. Aminopeptidase
   Glycine-glycine-glutamine tripeptide + H2O -> L-Glutamine + 2 Glycine  (cytosol)
   Genes: NL_bin_23_GM000597

26. Aminopeptidase
   H2O + Serine-glutamine-glycine tripeptide -> L-Glutamate + Glycine + L-Serine  (cytosol)
   Genes: NL_bin_23_GM000597

27. Chorismate synthase
   5-O-(1-Carboxyvinyl)-3-phosphoshikimate -> Chorismate + Phosphate  (cytosol)
   Genes: NL_bin_23_GM000313

Genes: NL_bin_23_GM000043, NL_bin_23_GM000597, NL_bin_23_GM000313, NL_bin_23_GM001329